One subsystem of KBase model GCF_000006985.1, a genome-scale metabolic model of Chlorobaculum tepidum TLS: 43 reactions and 37 genes.
The model file names no subsystems; reactions are grouped by the subsystem or pathway that their identifiers have in BiGG, VMH, KEGG or MetaCyc, so a group may be only a fragment of its pathway.

- 4 H+ + UroporphyrinogenI ⇌ 4 CO2 + CoproporphyrinogenI in the cytosol. Uroporphyrinogen I carboxy-lyase (EC 4.1.1.37), encoded by CT2039.
- NADPH + H+ + Divinyl chlorophyllide a ⇌ NADP + Chlorophyllide in the cytosol. chlorophyllide-a:NADP+ oxidoreductase (EC 1.3.1.75), encoded by CT1063.
- H2O + ATP + H+ + Protochlorophyllide ⇌ ADP + Phosphate + Chlorophyllide in the cytosol. ATP-dependent ferredoxin:protochlorophyllide-a 7,8-oxidoreductase (EC 1.18.-.-, 1.3.7.7), encoded by CT2152 or CT2151 or CT2150.
- H+ + Chlorophyllide + Phytyl diphosphate ⇌ PPi + Chlorophyll a in the cytosol. chlorophyllide-a:phytyl-diphosphate phytyltransferase (EC 2.5.1.62), encoded by CT1610 and CT1270.
- S-Adenosyl-L-methionine + Precorrin 2 ⇌ S-Adenosyl-homocysteine + H+ + Precorrin 3A in the cytosol. S-Adenosyl-L-methionine:precorrin-4 C20-methyltransferase (EC 2.1.1.130), encoded by CT0388.
- S-Adenosyl-L-methionine + Cobalt-precorrin 4 ⇌ S-Adenosyl-homocysteine + H+ + Cobalt-precorrin 5 in the cytosol. cobalt-precorrin-4 methyltransferase (EC 2.1.1.133), encoded by CT0385.
- S-Adenosyl-L-methionine + Precorrin 4 ⇌ S-Adenosyl-homocysteine + H+ + Precorrin 5 in the cytosol. S-adenosyl-L-methionine:precorrin-4 C11 methyltransferase (EC 2.1.1.133), encoded by CT0385.
- S-Adenosyl-L-methionine + Precorrin 3B ⇌ S-Adenosyl-homocysteine + 2 H+ + Precorrin 4 in the cytosol. S-Adenosyl-L-methionine:precorrin-3B C17-methyltransferase (EC 2.1.1.131), encoded by CT0387.
- S-Adenosyl-L-methionine + Cobalt-precorrin 3 ⇌ S-Adenosyl-homocysteine + Cobalt-precorrin 4 in the cytosol. precorrin-3B C17-methyltransferase (EC 2.1.1.131), encoded by CT0387.
- S-Adenosyl-L-methionine + Mg-protoporphyrin IX ⇌ S-Adenosyl-homocysteine + Mg-Protoporphyrin IX 13-monomethyl ester in the cytosol. S-adenosyl-L-methionine:magnesium-protoporphyrin-IX O-methyltransferase (EC 2.1.1.11), encoded by CT1958.
- 2 5-Aminolevulinate → 2 H2O + H+ + Porphobilinogen in the cytosol. 5-aminolevulinate hydro-lyase (adding 5-aminolevulinate and cyclizing; porphobilinogen-forming) (EC 4.2.1.24), encoded by CT1431.
- H2O + 4 Porphobilinogen → 4 NH3 + Hydroxymethylbilane in the cytosol. porphobilinogen:(4-[2-carboxyethyl]-3-[carboxymethyl]pyrrol-2-yl)methyltransferase (hydrolysing) (EC 2.5.1.61, 4.3.1.8), encoded by CT1427.
- Hydroxymethylbilane ⇌ H2O + UroporphyrinogenIII in the cytosol. Hydroxymethylbilane hydro-lyase(cyclizing) (EC 4.2.1.75), encoded by CT1428.
- 4 H+ + UroporphyrinogenIII ⇌ 4 CO2 + CoproporphyrinogenIII in the cytosol. Uroporphyrinogen-III carboxy-lyase (EC 4.1.1.37), encoded by CT2039.
- 2 S-Adenosyl-L-methionine + CoproporphyrinogenIII ⇌ 2 CO2 + 2 L-Methionine + ProtoporphyrinogenIX + 2 5'-Deoxyadenosine in the cytosol. coproporphyrinogen-III:S-adenosyl-L-methionine oxidoreductase(decarboxylating) (EC 1.3.98.3, 1.3.99.22), encoded by CT0372.
- 3 O2 + 2 ProtoporphyrinogenIX ⇌ 6 H2O + 2 Protoporphyrin in the cytosol. Protoporphyrinogen-IX:oxygen oxidoreductase (EC 1.3.3.4), encoded by CT1898.
- H2O + ATP + Mg + Protoporphyrin ⇌ ADP + Phosphate + 3 H+ + Mg-protoporphyrin IX in the cytosol. Magnesium-protoporphyrin IX chelatase (EC 6.6.1.1), encoded by CT1297 or (CT1955 and CT1295 and CT1957) or CT1296.
- Protoporphyrin + Fe2+ ⇌ Heme + 2 H+ in the cytosol. protoheme ferro-lyase (protoporphyrin-forming) (EC 4.99.1.1), encoded by CT0763 and CT0466.
- O2 + 2 H+ + CoproporphyrinogenIII → 2 H2O + 2 CO2 + ProtoporphyrinogenIX in the cytosol. Coproporphyrinogen:oxygen oxidoreductase(decarboxylating) (EC 1.3.3.3), no gene assigned.
- H+ + L-Threonine phosphate → CO2 + (R)-1-Aminopropan-2-yl phosphate in the cytosol. L-threonine-O-3-phosphate carboxy-lyase (EC 4.1.1.81), encoded by CT0939.
- ATP + (R)-1-Aminopropan-2-yl phosphate + Adenosylcobyric acid ⇌ ADP + Phosphate + H+ + Adenosyl cobinamide phosphate in the cytosol. adenosylcobyric acid:(R)-1-aminopropan-2-yl phosphate ligase (EC 6.3.1.10), encoded by CT0940.
- ATP + Adenosyl cobinamide ⇌ ADP + H+ + Adenosyl cobinamide phosphate in the cytosol. Adenosyl cobinamide kinase (EC 2.7.1.156), encoded by CT0945.
- GTP + Adenosyl cobinamide phosphate ⇌ PPi + H+ + Adenosylcobinamide-GDP in the cytosol. Adenosyl cobinamide phosphate guanyltransferase (EC 2.7.7.62), encoded by CT0945.
- alpha-Ribazole + Adenosylcobinamide-GDP ⇌ H+ + GMP + Calomide in the cytosol. Adenosylcobalamin 5'-phosphate synthase (EC 2.7.8.26), encoded by CT0948.
- GTP + Adenosyl cobinamide ⇌ GDP + H+ + Adenosyl cobinamide phosphate in the cytosol. rxn04413 (EC 2.7.1.156), encoded by CT0945.
- 5-Aminolevulinate ⇌ L-Glutamate1-semialdehyde in the cytosol. (S)-4-Amino-5-oxopentanoate 4,5-aminomutase (EC 5.4.3.8), encoded by CT2099.
- NADPH + H+ + L-Glutamyl-tRNA-Glu ⇌ NADP + L-Glutamate1-semialdehyde + tRNA-Glu in the cytosol. L-glutamate-semialdehyde: NADP+ oxidoreductase(L-glutamyl-tRNA(Glu)-forming) (EC 1.2.1.70), encoded by CT1426.
- ATP + L-Glutamate + tRNA-Glu → PPi + AMP + H+ + L-Glutamyl-tRNA-Glu in the cytosol. L-Glutamate:tRNA(Glu) ligase (AMP-forming) (EC 6.1.1.17, 6.1.1.24), encoded by CT0299.
- 2 H+ + Cobalt-precorrin 8 ⇌ Cobyrinate in the cytosol. precorrin-8X methylmutase (EC 5.4.1.2, 5.4.99.60), encoded by CT0387.
- NADPH + H+ + Divinylprotochlorophyllide ⇌ NADP + Protochlorophyllide in the cytosol. chlorophyllide-a:NADP+ oxidoreductase (EC 1.3.1.75), encoded by CT1063.
- 2 H+ + Divinylprotochlorophyllide ⇌ Protochlorophyllide in the cytosol. rxn04158, encoded by CT2014.
- FMNH2 + 2 Cob(II)yrinate diamide ⇌ FMN + 3 H+ + 2 Cob(I)yrinate diamide in the cytosol. cob(II)yrinic acid-a,c-diamide:FMN oxidoreductase (EC 1.16.8.1), encoded by CT0937.
- ATP + H+ + Cob(I)yrinate diamide ⇌ Triphosphate + Adenosyl cobyrinate diamide in the cytosol. ATP:cob(I)yrinic acid-a,c-diamide Cobeta-adenosyltransferase (EC 2.5.1.17), encoded by CT0941.
- ATP + H+ + Cobinamide ⇌ Triphosphate + Adenosyl cobinamide in the cytosol. ATP:cobinamide Cobeta-adenosyltransferase (EC 2.5.1.17), encoded by CT0941.
- 1-Aminopropan-2-ol + Adenosylcobyric acid ⇌ H2O + Adenosyl cobinamide in the cytosol. adenosylcobinamide amidohydrolase (EC 3.5.1.90), encoded by CT0414.
- ATP + 1-Aminopropan-2-ol + Adenosylcobyric acid ⇌ ADP + Phosphate + H+ + Adenosyl cobinamide in the cytosol. adenosylcobyric acid:(R)-1-aminopropan-2-ol ligase (ADP-forming) (EC 6.3.1.10), encoded by CT0940.
- 4 H2O + 4 ATP + 4 L-Glutamine + Adenosyl cobyrinate diamide ⇌ 4 ADP + 4 Phosphate + 4 L-Glutamate + 4 H+ + Adenosylcobyric acid in the cytosol. adenosylcobyric acid synthase (glutamine-hydrolysing) (EC 6.3.5.10), encoded by CT0938.
- Nicotinate ribonucleotide + Dimethylbenzimidazole ⇌ H+ + Niacin + alpha-Ribazole 5'-phosphate in the cytosol. Nicotinate-nucleotide:dimethylbenzimidazole phospho-D-ribosyltransferase (EC 2.4.2.21), encoded by CT0946.
- H2O + alpha-Ribazole 5'-phosphate → Phosphate + alpha-Ribazole in the cytosol. alpha-ribazole 5-phosphate phosphatase (EC 3.1.3.73), no gene assigned.
- 2 H+ + Siroheme ⇌ Sirohydrochlorin + Fe2+ in the cytosol. S-Adenosyl-L-methionine:uroporphyrin-III C-methyltransferase (EC 4.99.1.4), encoded by CT0389.
- Co2+ + Sirohydrochlorin ⇌ 2 H+ + Cobalt-precorrin 2 in the cytosol. sirohydrochlorin cobalt-lyase (EC 4.99.1.3), encoded by CT0389.
- 3 H+ + Precorrin 8 ⇌ Hydrogenobyrinate in the cytosol. Precorrin 8X 11,12-methylmutase (EC 5.4.1.2, 5.4.99.61), encoded by CT0387.
- NAD + Precorrin 2 → NADH + 2 H+ + Sirohydrochlorin in the cytosol. S-Adenosyl-L-methionine:uroporphyrin-III C-methyltransferase (EC 1.3.1.76), no gene assigned.

Subsystem: Porphyrin and chlorophyll metabolism